. (ModelSEED/MicrobiomeNotebooks): Propanoate metabolism
Organism: Collinsella aerofaciens ATCC 25986
4 reactions and 5 genes.
The model file names no subsystems; reactions are grouped by the subsystem or pathway that their identifiers have in BiGG, VMH, KEGG or MetaCyc, so a group may be only a fragment of its pathway.

- NAD + 1,2-Propanediol ⇌ NADH + H+ + L-Lactaldehyde in the cytosol. Propane-1,2-diol:NAD+ oxidoreductase (EC 1.1.1.77), encoded by PAEINE_08830.
- NADH + H+ + Propanal ⇌ NAD + Optal in the cytosol. Propane-1,3-diol:NAD+ 1-oxidoreductase (EC 1.1.1.1, 1.1.1.202), encoded by PAEINE_03985 or PAEINE_07265.
- CoA + 2-Oxobutyrate + 2 Oxidizedferredoxin → CO2 + H+ + Propionyl-CoA + 2 Reducedferredoxin in the cytosol. 2-oxobutanoate:ferredoxin 2-oxidoreductase (CoA-propanoylating) (EC 1.2.7.1, 1.2.7.2), encoded by PAEINE_02100.
- Phosphate + Propionyl-CoA ⇌ CoA + Propionyl phosphate in the cytosol. propanoyl-CoA:phosphate propanoyltransferase (EC 2.3.1.-, 2.3.1.222, 2.3.1.8), encoded by PAEINE_05025.